Cardiolipin Biosynthesis CL(i-12:0/a-17:0/i-22:0/i-21:0)[rac] (SMP0420437)

Organism: Mus musculus
Category: Metabolite Pathway / Metabolic

Summary
Cardiolipin (CL) is an important component of the inner mitochondrial membrane where it constitutes about 20% of the total lipid composition. It is essential for the optimal function of numerous enzymes that are involved in mitochondrial energy metabolism (Wikipedia). Cardiolipin biosynthesis occurs mainly in the mitochondria, but there also exists an alternative synthesis route for CDP-diacylglycerol that takes place in the endoplasmic reticulum. This second route may supplement this pathway. All membrane-localized enzymes are coloured dark green in the image. First, dihydroxyacetone phosphate (or glycerone phosphate) from glycolysis is used by the cytosolic enzyme glycerol-3-phosphate dehydrogenase [NAD(+)] to synthesize sn-glycerol 3-phosphate. Second, the mitochondrial outer membrane enzyme glycerol-3-phosphate acyltransferase esterifies an acyl-group to the sn-1 position of sn-glycerol 3-phosphate to form 1-acyl-sn-glycerol 3-phosphate (lysophosphatidic acid or LPA). Third, the enzyme 1-acyl-sn-glycerol-3-phosphate acyltransferase converts LPA into phosphatidic acid (PA or 1,2-diacyl-sn-glycerol 3-phosphate) by esterifying an acyl-group to the sn-2 position of the glycerol backbone. PA is then transferred to the inner mitochondrial membrane to continue cardiolipin synthesis. Fourth, magnesium-dependent phosphatidate cytidylyltransferase catalyzes the conversion of PA into CDP-diacylglycerol. Fifth, CDP-diacylglycerol--glycerol-3-phosphate 3-phosphatidyltransferase synthesizes phosphatidylglycerophosphate (PGP). Sixth, phosphatidylglycerophosphatase and protein-tyrosine phosphatase dephosphorylates PGP to form phosphatidylglycerol (PG). Last, cardiolipin synthase catalyzes the synthesis of cardiolipin by transferring a phosphatidyl group from a second CDP-diacylglycerol to PG. It requires a divalent metal cation cofactor.

Proteins
Glycerol-3-phosphate dehydrogenase [NAD(+)], cytoplasmic (Gpd1, P13707); Glycerol-3-phosphate dehydrogenase [NAD(+)], cytoplasmic (Gpd1, Q5DTS5); 1-Acyl-sn-glycerol-3-phosphate acyltransferase epsilon (Agpat5, Q9D1E8); 1-acyl-sn-glycerol-3-phosphate acyltransferase epsilon (Agpat5, Q8CGN6); Phosphatidate cytidylyltransferase 2 (Cds2, Q99L43); Phosphatidate cytidylyltransferase 2 (Cds2, Q6NSU1); CDP-diacylglycerol--glycerol-3-phosphate 3-phosphatidyltransferase, mitochondrial (Pgs1, Q8BHF7); CDP-diacylglycerol--glycerol-3-phosphate 3-phosphatidyltransferase, mitochondrial (Pgs1, Q8R4R7); Phosphatidylglycerophosphatase and protein-tyrosine phosphatase 1 (Ptpmt1, Q66GT5); Phosphatidylglycerophosphatase and protein-tyrosine phosphatase 1 (Ptpmt1, Q9D622); Glycerol-3-phosphate acyltransferase; Cardiolipin synthase

Genes in the diagram
Gpam, Crls1

Metabolites
Anteisoheptadecanoyl-CoA; CDP-DG(i-12:0/a-17:0); CDP-DG(i-22:0/i-21:0); Coenzyme A; Cytidine monophosphate; Cytidine triphosphate; Dihydroxyacetone phosphate; Glycerol 3-phosphate; Hydrogen Ion; Isododecanoyl-CoA; LysoPA(i-12:0/0:0); NAD; NADH; PA(i-12:0/a-17:0); PG(16:0/16:0); PGP(i-12:0/a-17:0); Phosphate; Pyrophosphate; Water

Reactions among these elements
1. Dihydroxyacetone phosphate + NADH => Glycerol 3-phosphate + NAD; catalyst: Glycerol-3-phosphate dehydrogenase [NAD(+)], cytoplasmic (Gpd1)
2. Isododecanoyl-CoA + Glycerol 3-phosphate => Coenzyme A + LysoPA(i-12:0/0:0); catalyst: Glycerol-3-phosphate acyltransferase
3. LysoPA(i-12:0/0:0) + Anteisoheptadecanoyl-CoA => PA(i-12:0/a-17:0) + Coenzyme A; catalyst: 1-Acyl-sn-glycerol-3-phosphate acyltransferase epsilon
4. Cytidine triphosphate + PA(i-12:0/a-17:0) => Pyrophosphate + CDP-DG(i-12:0/a-17:0); catalyst: Phosphatidate cytidylyltransferase 2
5. CDP-DG(i-12:0/a-17:0) + Glycerol 3-phosphate => PGP(i-12:0/a-17:0) + Cytidine monophosphate; catalyst: CDP-diacylglycerol--glycerol-3-phosphate 3-phosphatidyltransferase, mitochondrial

References
PMID 3027100, PMID 3755721, PMID 3015943, PMID 1721057, PMID 16682971, PMID 16141072